One subsystem of 2047.689 (emmamglass/PATHGENN), a genome-scale metabolic model of Rothia dentocariosa: 7 reactions and 7 genes.
The model file names no subsystems; reactions are grouped by the subsystem or pathway that their identifiers have in BiGG, VMH, KEGG or MetaCyc, so a group may be only a fragment of its pathway.
Identifiers like rdn:HMPREF0733_11439 are KEGG genes, often of other species, which seem to stand in for this genome's matching genes.

reaction | equation | compartment | EC | gene rule | PMID
Imidazole acetaldehyde:NAD+ oxidoreductase | Imidazole acetaldehyde + H2O + NAD ⇌ 4-Imidazoleacetate + NADH + 2 H+ | cytosol | 1.2.1.3 | rdn:HMPREF0733_11439 or sld:T261_0279 | -
1-(5-Phosphoribosyl)-5-[(5-Phosphoribosylamino)Methylideneamino]Imidazole-4-Carboxamide Ketol-Isomerase | phosphoribosylformiminoaicar-phosphate ⇌ phosphoribulosylformimino-AICAR-phosphate | cytosol | 5.3.1.16 | mta:Moth_2032 | -
GLUTAMIDOTRANS-RXN | L-Glutamine + phosphoribulosylformimino-AICAR-phosphate → D-erythro-imidazol-glycerol-phosphate + L-Glutamate + H+ + AICAR | cytosol | 2.4.2.-, 4.1.3.-, 4.3.2.10 | rdn:HMPREF0733_11592 | -
5-Amino-2-oxopentanoate:2-oxoglutarate aminotransferase | imidazole acetol-phosphate + L-Glutamate ⇌ L-histidinol-phosphate + 2-Oxoglutarate | cytosol | 2.6.1.9 | rdn:HMPREF0733_10626 | -
HISTIDPHOS-RXN | H2O + L-histidinol-phosphate → Phosphate + L-Histidinol | cytosol | 3.1.3.15 | rdn:HMPREF0733_10033 | -
Histidinol dehydrogenase | L-Histidinol + NAD ⇌ NADH + H+ + L-Histidinal | cytosol | 1.1.1.23 | bcv:Bcav_2396 | -
Histidinal dehydrogenase | L-Histidinal + H2O + NAD ⇌ L-Histidine + NADH + 2 H+ | cytosol | 1.1.1.23 | bcv:Bcav_2396 | -

Genes: rdn:HMPREF0733_11439, sld:T261_0279, rdn:HMPREF0733_10626, mta:Moth_2032, bcv:Bcav_2396, rdn:HMPREF0733_10033, rdn:HMPREF0733_11592

Subsystem: Histidine metabolism